One subsystem of SRR9220704.asm1 (Gibbons-Lab/2021_microbiome_course_data), a genome-scale metabolic model of an organism or community that the file does not name: 86 reactions and 27 genes.
The model file names no subsystems; reactions are grouped by the subsystem or pathway that their identifiers have in BiGG, VMH, KEGG or MetaCyc, so a group may be only a fragment of its pathway.

1. 1,4-alpha-D-glucan transport via diffusion (extracellular to periplasm) irreversible, EC 2.4.1.161
   1,4-alpha-D-glucan [extracellular space] => 1,4-alpha-D-glucan [periplasm]
   Genes: k141_206_12

2. 2 5 diketo D gluconate transport via diffusion  extracellular to periplasm
   2,5-diketo-D-gluconate [extracellular space] <=> 2,5-diketo-D-gluconate [periplasm]

3. 3-methylbutanoic acid transport via diffusion (extracellular to periplasm)
   3-Methylbutanoic acid [extracellular space] <=> 3-Methylbutanoic acid [periplasm]

4. 3OXOADPt LPAREN ex RPAREN
   3-Oxoadipate [extracellular space] <=> 3-Oxoadipate [periplasm]

5. P-aminobenzoyl glutamate transport via diffusion (extracellular to periplasm)
   4-aminobenzoyl-glutamate [extracellular space] <=> 4-aminobenzoyl-glutamate [periplasm]
   Genes: k141_117_25 or k141_17_21 or k141_218_1 or k141_261_20

6. 6 acetylthiohexanoic acid transport via diffusion  extracellular to periplasm
   6 acetylthiohexanoic acid [extracellular space] => 6 acetylthiohexanoic acid [periplasm]

7. N-acetylneuraminate transport via diffusion (extracellular to periplasm)
   N-Acetylneuraminate [extracellular space] <=> N-Acetylneuraminate [periplasm]
   Genes: k141_117_25 or k141_17_21 or k141_188_1

8. Adenosine transport via diffusion (extracellular to periplasm)
   Adenosine [extracellular space] <=> Adenosine [periplasm]
   Genes: k141_271_2

9. Ai2 transport, outer membrane
   (2R,4S)-2-methyl-2,3,3,4-tetrahydroxytetrahydrofuran [extracellular space] <=> (2R,4S)-2-methyl-2,3,3,4-tetrahydroxytetrahydrofuran [periplasm]
   Genes: k141_117_25 or k141_17_21 or k141_218_1 or k141_261_20

10. L Alaninylhistidine transport via diffusion  extracellular to periplasm
   L alaninylhistidine [extracellular space] <=> L alaninylhistidine [periplasm]

11. L Alaninylleucine transport via diffusion  extracellular to periplasm
   L alaninylleucine [extracellular space] <=> L alaninylleucine [periplasm]

12. L Alaninylthreonine transport via diffusion  extracellular to periplasm
   L alaninylthreonine [extracellular space] <=> L alaninylthreonine [periplasm]

13. L Alaninyltryptophan transport via diffusion  extracellular to periplasm
   L alaninyltryptophan [extracellular space] <=> L alaninyltryptophan [periplasm]

14. Ampicilin transport  extracellular
   Ampicillin [extracellular space] <=> Ampicillin [periplasm]

15. Arsenate transporter (extracellular to periplasm)
   Arsenate [extracellular space] <=> Arsenate [periplasm]

16. Benzoate transport via diffusion (extracellular to periplasm)
   Benzoate [extracellular space] <=> Benzoate [periplasm]

17. L Carnosine transport via diffusion  extracellular to periplasm
   L-Carnosine [extracellular space] <=> L-Carnosine [periplasm]

18. Chloramphenicol transport via TolC system
   Chloramphenicol [periplasm] + H+ [periplasm] => Chloramphenicol [extracellular space] + H+ [cytosol]
   Genes: (k141_141_11 and k141_279_17 and k141_70_41) or (k141_152_10 and k141_279_17 and k141_279_18) or (k141_279_17 and k141_279_18 and k141_70_41) or (k141_87_28 and k141_87_29 and k141_87_30)

19. Co transport via diffusion (extracellular to periplasm)
   Carbon monoxide [extracellular space] <=> Carbon monoxide [periplasm]
   Genes: none (spontaneous)

20. Coprogen transport via ton system (extracellular)
   Coprogen [extracellular space] + H+ [periplasm] => Coprogen [periplasm] + H+ [cytosol]
   Genes: (k141_132_18 and k141_132_19 and k141_159_8) or (k141_132_18 and k141_132_19 and k141_159_8 and k141_202_42)

21. Creatine transport via diffusion  extracellular to periplasm
   Creatine cytosol [extracellular space] <=> Creatine cytosol [periplasm]

22. Cupper transport via ton system  extracellular
   Copper [extracellular space] + H+ [periplasm] => Copper [periplasm] + H+ [cytosol]
   Genes: k141_132_18 and k141_132_19

23. Deoxyadenosine transport via diffusion (extracellular to periplasm)
   Deoxyadenosine [extracellular space] <=> Deoxyadenosine [periplasm]
   Genes: k141_271_2

24. Deoxycytidine transport via diffusion (extracellular to periplasm)
   Deoxycytidine [extracellular space] <=> Deoxycytidine [periplasm]
   Genes: k141_271_2

25. Fatty acid (dodecanoate) transport via facilitated irreversible diffusion (extracellular to periplasm)
   Dodecanoate (n-C12:0) [extracellular space] => Dodecanoate (n-C12:0) [periplasm]
   Genes: k141_117_160

26. D ornithine transport via diffusion  extracellular to periplasm
   D-Ornithine [extracellular space] <=> D-Ornithine [periplasm]

27. Doxorubicin transport via TolC system
   Doxorubicin [periplasm] + H+ [periplasm] => Doxorubicin [extracellular space] + H+ [cytosol]
   Genes: (k141_141_11 and k141_279_17 and k141_70_41) or (k141_279_17 and k141_279_18 and k141_70_41)

28. Deoxyuridine transport via diffusion (extracellular to periplasm)
   Deoxyuridine [extracellular space] <=> Deoxyuridine [periplasm]
   Genes: k141_271_2

29. D valine transport via diffusion  extracellular to periplasm
   D Valine [extracellular space] <=> D Valine [periplasm]

30. FAD transport, outer membrane
   FAD [periplasm] <=> FAD [extracellular space]
   Genes: k141_117_25 or k141_17_21 or k141_218_1 or k141_261_20

31. Ferric-dicitrate transport via ton system (extracellular)
   Fe(III)dicitrate [extracellular space] + H+ [periplasm] => Fe(III)dicitrate [periplasm] + H+ [cytosol]
   Genes: (k141_100_3 and k141_132_18 and k141_132_19) or (k141_100_3 and k141_132_18 and k141_132_19 and k141_159_8) or (k141_132_18 and k141_132_19 and k141_159_8 and k141_7_73)

32. Ferric 2,3-dihydroxybenzoylserine transport via ton system (extracellular)
   Ferric 2,3-dihydroxybenzoylserine [extracellular space] + H+ [periplasm] => Ferric 2,3-dihydroxybenzoylserine [periplasm] + H+ [cytosol]
   Genes: (k141_132_18 and k141_132_19 and k141_159_8) or (k141_132_18 and k141_132_19 and k141_159_8 and k141_203_77) or (k141_132_18 and k141_132_19 and k141_159_8 and k141_225_22)

33. Fe(III)hydroxamine transport via ton system (extracellular)
   Fe(III)hydroxamate [extracellular space] + H+ [periplasm] => Fe(III)hydroxamate [periplasm] + H+ [cytosol]
   Genes: (k141_132_18 and k141_132_19 and k141_159_8) or (k141_132_18 and k141_132_19 and k141_159_8 and k141_28_17)

34. Fe-enterobactin transport via ton system (extracellular)
   Fe-enterobactin [extracellular space] + H+ [periplasm] => Fe-enterobactin [periplasm] + H+ [cytosol]
   Genes: (k141_132_18 and k141_132_19 and k141_159_8) or (k141_132_18 and k141_132_19 and k141_175_45) or (k141_132_18 and k141_132_19 and k141_159_8 and k141_175_45)

35. Ferroxamine transport via ton system (extracellular)
   Generic ferrioxamine-Fe-III [extracellular space] + H+ [periplasm] => Generic ferrioxamine-Fe-III [periplasm] + H+ [cytosol]
   Genes: (k141_132_18 and k141_132_19 and k141_159_8) or (k141_132_18 and k141_132_19 and k141_28_17) or (k141_132_18 and k141_132_19 and k141_159_8 and k141_28_17)

36. FMN transport, outer membrane
   FMN C17H19N4O9P [periplasm] <=> FMN C17H19N4O9P [extracellular space]
   Genes: k141_117_25 or k141_17_21 or k141_218_1 or k141_261_20

37. Fusidic acid transport via TolC system
   Fusidic acid [periplasm] + H+ [periplasm] => Fusidic acid [extracellular space] + H+ [cytosol]
   Genes: (k141_141_11 and k141_279_17 and k141_70_41) or (k141_279_17 and k141_279_18 and k141_70_41)

38. L Glycinylglutamine transport via diffusion  extracellular to periplasm
   L glycinylglutamine [extracellular space] <=> L glycinylglutamine [periplasm]

39. L Histidinylglycine transport via diffusion  extracellular to periplasm
   L glycinylglutamate [extracellular space] <=> L glycinylglutamate [periplasm]

40. L Glycinylglycine transport via diffusion  extracellular to periplasm
   Glycylglycine [extracellular space] <=> Glycylglycine [periplasm]

41. L Glycinylmethionine transport via diffusion  extracellular to periplasm
   L Glycinylmethionine [extracellular space] <=> L Glycinylmethionine [periplasm]

42. L GlyPhe transport via diffusion  extracellular to periplasm
   Glycylphenylalanine [extracellular space] <=> Glycylphenylalanine [periplasm]

43. L Glycinylserine transport via diffusion  extracellular to periplasm
   L glycinylserine [extracellular space] <=> L glycinylserine [periplasm]

44. Guanine transport via diffusion (extracellular to periplasm)
   Guanine [extracellular space] <=> Guanine [periplasm]
   Genes: k141_271_2

45. S 3 Hydroxyacetylthio acid transport diffusion C40  extracellularperiplasm
   3 Hydroxy 4 acetylthiobutanoic acid [periplasm] <=> 3 Hydroxy 4 acetylthiobutanoic acid [extracellular space]

46. Hexadecanoate transport via facilitated irreversible diffusion (extracellular to periplasm)
   Hexadecanoate (n-C16:0) [extracellular space] => Hexadecanoate (n-C16:0) [periplasm]
   Genes: k141_117_160

47. Hexadecenoate transport via facilitated irreversible diffusion (extracellular to periplasm)
   Hexadecenoate (n-C16:1) [extracellular space] => Hexadecenoate (n-C16:1) [periplasm]
   Genes: k141_117_160

48. L Histidinylglycine transport via diffusion  extracellular to periplasm
   L histidinylglycine [extracellular space] <=> L histidinylglycine [periplasm]

49. L Histidinylhistidine transport via diffusion  extracellular to periplasm
   L histidinylhistidine [extracellular space] <=> L histidinylhistidine [periplasm]

50. 4-hydroxyphenylacetate transport via diffusion (extracellular to periplasm)
   4-Hydroxyphenylacetate [extracellular space] <=> 4-Hydroxyphenylacetate [periplasm]
   Genes: k141_117_25 or k141_17_21 or k141_218_1 or k141_261_20

51. Heptanoate transport via diffusion  extracellular to periplasm
   Heptanoate [extracellular space] => Heptanoate [periplasm]

52. Inosine transport via diffusion (extracellular to periplasm)
   Inosine [extracellular space] <=> Inosine [periplasm]
   Genes: k141_271_2

53. Leucylleucine transport via diffusion  extracellular to periplasm
   Leucylleucine [extracellular space] <=> Leucylleucine [periplasm]

54. Linoleic acid  n C182  transport periplasm
   Linoleic acid (all cis C18:2) n-6 [extracellular space] => Linoleic acid (all cis C18:2) n-6 [periplasm]

55. Maltohexaose transport via diffusion (extracellular to periplasm) irreversible
   Maltohexaose [extracellular space] => Maltohexaose [periplasm]
   Genes: k141_206_12

56. MaltopentaoseMaltotriose transport via diffusion (extracellular to periplasm) irreversible
   Maltopentaose [extracellular space] => Maltopentaose [periplasm]
   Genes: k141_206_12

57. Maltotriose transport via diffusion (extracellular to periplasm) irreversible
   Maltotriose [extracellular space] => Maltotriose [periplasm]
   Genes: k141_206_12

58. MaltotetraoseMaltotriose transport via diffusion (extracellular to periplasm) irreversible
   Maltotetraose [extracellular space] => Maltotetraose [periplasm]
   Genes: k141_206_12

59. MaltoseMaltotriose transport via diffusion (extracellular to periplasm) irreversible
   Maltose [extracellular space] => Maltose [periplasm]
   Genes: k141_206_12

60. 1-O-methyl-Beta-D-glucuronate via diffusion (extracellular)
   1-O-methyl-Beta-D-glucuronate [extracellular space] <=> 1-O-methyl-Beta-D-glucuronate [periplasm]
   Genes: k141_117_25 or k141_17_21 or k141_218_1 or k141_261_20

61. Myo-inositol phosphate transport via diffusion (extracellular to periplasm)
   Myo-Inositol hexakisphosphate [extracellular space] => Myo-Inositol hexakisphosphate [periplasm]

62. M xylene  outer membrane porin transport
   M-Xylene [extracellular space] <=> M-Xylene [periplasm]

63. Nonanoate transport via diffusion  extracellular to periplasm
   Nonanoate [extracellular space] => Nonanoate [periplasm]

64. Octadecanoate transport via facilitated irreversible diffusion (extracellular to periplasm)
   Octadecanoate (n-C18:0) [extracellular space] => Octadecanoate (n-C18:0) [periplasm]
   Genes: k141_117_160

65. Octadecenoate (n-C18:1) transport via facilitated irreversible diffusion (extracellular to periplasm)
   Octadecenoate (n-C18:1) [extracellular space] => Octadecenoate (n-C18:1) [periplasm]
   Genes: k141_117_160

66. Pentasulfonate transport via diffusion  extracellular to periplasm
   Pentanesulfonate [extracellular space] <=> Pentanesulfonate [periplasm]

67. 1  Phenyldecanoic acid transport via diffusion  extracellular to periplasm
   10 Phenyldecanoic acid [extracellular space] => 10 Phenyldecanoic acid [periplasm]

68. 7 Phenylheptanoic acid transport via diffusion  extracellular to periplasm
   7 Phenylheptanoic acid [extracellular space] => 7 Phenylheptanoic acid [periplasm]

69. 6 Phenylhexanoic transport via diffusion  extracellular to periplasm
   6 Phenylhexanoic acid [extracellular space] => 6 Phenylhexanoic acid [periplasm]

70. Heme ton dependend transport system  extracellular to periplasm
   H+ [periplasm] + Protoheme [extracellular space] => H+ [cytosol] + Protoheme [periplasm]
   Genes: k141_132_18 and k141_132_19 and k141_145_5

71. 9 Phenylnonanoic acid transport via diffusion  extracellular to periplasm
   9 Phenylnonanoic acid [extracellular space] => 9 Phenylnonanoic acid [periplasm]

72. 8 Phenyloctanoic acid transport via diffusion  extracellular to periplasm
   8 Phenyloctanoic acid [extracellular space] => 8 Phenyloctanoic acid [periplasm]

73. 5 Phenylvaleric acid transport via diffusion  extracellular to periplasm
   5 phenylvaleric acid [extracellular space] => 5 phenylvaleric acid [periplasm]

74. Pentanoate transport via diffusion (extracellular to periplasm)
   Pentanoate [extracellular space] <=> Pentanoate [periplasm]

75. 6E  Octadec 6 enoic acid transport via facilitated irreversible diffusion  extracellular to periplasm
   Petroselaidic acid [extracellular space] => Petroselaidic acid [periplasm]

76. P xylene  outer membrane porin transport
   P-methyltoluene [extracellular space] <=> P-methyltoluene [periplasm]

77. Salmochelin S4 Fe III transport via ton system extracellular
   H+ [periplasm] + Salmochelin-S4-Fe-III [extracellular space] => H+ [cytosol] + Salmochelin-S4-Fe-III [periplasm]
   Genes: (k141_132_18 and k141_132_19 and k141_159_8 and k141_175_45) or (k141_132_18 and k141_132_19 and k141_159_8 and k141_225_22)

78. Siroheme ton dependend transport system  extracellular to periplasm
   H+ [periplasm] + Siroheme [extracellular space] => H+ [cytosol] + Siroheme [periplasm]
   Genes: k141_132_18 and k141_132_19 and k141_145_5

79. Trinitrotoluene transport via diffusion  extracellular to periplasm  irreversible
   2 4 6 Trinitrotoluene [extracellular space] => 2 4 6 Trinitrotoluene [periplasm]

80. Tetradecanoate transport via facilitated irreversible diffusion (extracellular to periplasm)
   Tetradecanoate (n-C14:0) [extracellular space] => Tetradecanoate (n-C14:0) [periplasm]
   Genes: k141_117_160

81. Tetradecenoate transport via facilitated irreversible diffusion (extracellular to periplasm)
   Tetradecenoate (n-C14:1) [extracellular space] => Tetradecenoate (n-C14:1) [periplasm]
   Genes: k141_117_160

82. Tetracycline transport via TolC system
   H+ [periplasm] + Tetracycline [periplasm] => H+ [cytosol] + Tetracycline [extracellular space]
   Genes: (k141_141_11 and k141_279_17 and k141_70_41) or (k141_152_10 and k141_279_17 and k141_279_18) or (k141_279_17 and k141_279_18 and k141_70_41) or (k141_87_28 and k141_87_29 and k141_87_30)

83. Uridine transport via diffusion (extracellular to periplasm)
   Uridine [extracellular space] <=> Uridine [periplasm]
   Genes: k141_271_2

84. Vacenic acid  transport via  extracellular to periplasm
   Vaccenic acid [extracellular space] => Vaccenic acid [periplasm]

85. Novobiocin transport via diffusion (extracellular to periplasm)
   Novobiocin [extracellular space] <=> Novobiocin [periplasm]
   Genes: none (spontaneous)

86. Novobiocin transport via TolC system
   H+ [periplasm] + Novobiocin [periplasm] => H+ [cytosol] + Novobiocin [extracellular space]
   Genes: (k141_141_11 and k141_279_17 and k141_70_41) or (k141_279_17 and k141_279_18 and k141_70_41)

Genes: k141_206_12, k141_117_25, k141_17_21, k141_218_1, k141_261_20, k141_188_1, k141_271_2, k141_141_11, k141_279_17, k141_70_41, k141_152_10, k141_279_18, k141_87_28, k141_87_29, k141_87_30, k141_132_18, k141_132_19, k141_159_8, k141_202_42, k141_117_160, k141_100_3, k141_7_73, k141_203_77, k141_225_22, k141_28_17, k141_175_45, k141_145_5

Subsystem: Transport, Outer Membrane